pyruvate fermentation to isobutanol (engineered) in an organism or community that the file does not name
Subsystem of Oscillatoria-nigro-viridis (paromita98/RECONSTRUCTION-OF-GENOME-SCALE-METABOLIC-MODEL), a genome-scale metabolic model of an organism or community that the file does not name. It holds 36 reactions and 5 genes.

reaction | equation | compartment | EC | gene rule | PMID
rxn00543_c0: Ethanol:NAD+ oxidoreductase | NAD + Ethanol <-> H+ + NADH + Acetaldehyde | cytosol | 1.1.1.1 | NC_019729_1_6436876_6439458 | -
rxn00763_c0: Glycerol:NAD+ oxidoreductase | NAD + Glycerol <-> H+ + NADH + D-Glyceraldehyde | cytosol | 1.1.1.1 | NC_019729_1_6436876_6439458 | -
rxn01530_c0: Retinol:NAD+ oxidoreductase | NAD + Retinol <-> H+ + NADH + Retinal | cytosol | 1.1.1.1 | NC_019729_1_6436876_6439458 | -
rxn01710_c0: Propane-1,3-diol:NAD+ 1-oxidoreductase | H+ + NADH + Propanal <-> NAD + Optal | cytosol | 1.1.1.1 | NC_019729_1_6436876_6439458 | -
rxn01902_c0: Phenylethylalcohol:NAD+ oxidoreductase | NAD + 2-phenylethanol <-> H+ + NADH + alpha-Tolualdehyde | cytosol | 1.1.1.1 | NC_019729_1_6436876_6439458 | -
rxn02996_c0: 4-Hydroxyphenylethanol:NAD+ oxidoreductase | NAD + Tyrosol <-> H+ + NADH + 4-Hydroxyphenylacetaldehyde | cytosol | 1.1.1.1 | NC_019729_1_6436876_6439458 | -
rxn03282_c0: rxn03282 | NAD + 5beta-Cholestane-3alpha,7alpha,26-triol <-> H+ + NADH + 3alpha,7alpha-Dihydroxy-5beta-cholestan-26-al | cytosol | 1.1.1.1 | NC_019729_1_6436876_6439458 | -
rxn03333_c0: 3,4-Dihydroxyphenylethyleneglycol:NAD+ oxidoreductase | NAD + 3,4-Dihydroxyphenylethyleneglycol <-> H+ + NADH + 3,4-Dihydroxymandelaldehyde | cytosol | 1.1.1.1 | NC_019729_1_6436876_6439458 | -
rxn03955_c0: 3-Methylbutanol:NAD(P) oxidoreductase | NAD + Isoamyl alcohol <-> H+ + NADH + 3-Methylbutanal | cytosol | 1.1.1.1 | NC_019729_1_6436876_6439458 | -
rxn04726_c0: 1-hydroxymethylnaphthalene:NAD+ oxidoreductase | NAD + 1-Naphthalenemethanol <-> H+ + NADH + 1-Naphthaldehyde | cytosol | 1.1.1.1 | NC_019729_1_6436876_6439458 | -
rxn04736_c0: (2-naphthyl)methanol:NAD+ oxidoreductase | NAD + (2-Naphthyl)methanol <-> H+ + NADH + 2-Naphthaldehyde | cytosol | 1.1.1.1 | NC_019729_1_6436876_6439458 | -
rxn04908_c0: Trichloroethanol:NAD+ oxidoreductase | H+ + NADH + Chloral hydrate -> H2O + NAD + Trichloroethanol | cytosol | 1.1.1.1 | NC_019729_1_6436876_6439458 | -
rxn11809_c0: alcophosphamide:NAD+ oxidoreductase | H+ + NADH + Aldophosphamide <-> NAD + Alcophosphamide | cytosol | 1.1.1.1 | NC_019729_1_6436876_6439458 | -
rxn11834_c0: 2-phenyl-1,3-propanediol monocarbamate:NAD+ oxidoreductase | NAD + 2-Phenyl-1,3-propanediol monocarbamate <-> H+ + NADH + 3-Carbamoyl-2-phenylpropionaldehyde | cytosol | 1.1.1.1 | NC_019729_1_6436876_6439458 | -
rxn11838_c0: 4-hydroxy-5-phenyltetrahydro-1,3-oxazin-2-one:NAD+ oxidoreductase | NAD + 4-Hydroxy-5-phenyltetrahydro-1,3-oxazin-2-one <-> H+ + NADH + 5-Phenyl-1,3-oxazinane-2,4-dione | cytosol | 1.1.1.1 | NC_019729_1_6436876_6439458 | -
rxn14054_c0: trans-3-Chloro-2-propene-1-ol:NAD+ oxidoreductase | NAD + trans-3-Chloro-2-propene-1-ol <-> H+ + NADH + 3-Chloroallyl aldehyde | cytosol | 1.1.1.1 | NC_019729_1_6436876_6439458 | -
rxn14089_c0: cis-3-Chloro-2-propene-1-ol:NAD+ oxidoreductase | NAD + cis-3-Chloro-2-propene-1-ol <-> H+ + NADH + cis-3-Chloroallyl aldehyde | cytosol | 1.1.1.1 | NC_019729_1_6436876_6439458 | -
rxn15466_c0: (R)-2,3-Dihydroxy-3-methylbutanoate:NADP+ oxidoreductase (isomerizing) | NADP + (2R)-2,3-dihydroxy-3-methylbutanoate <-> H+ + NADPH + (2S)-2-hydroxy-2-methyl-3-oxobutanoate | cytosol | 1.1.1.86, 1.1.1.89 | NC_019729_1_2430927_2429941 | -
rxn15491_c0: (S)-2-Acetolactate pyruvate-lyase (carboxylating) | TPP + (2S)-2-hydroxy-2-methyl-3-oxobutanoate <-> Pyruvate + 2-Hydroxyethyl-ThPP | cytosol | 2.2.1.6, 4.1.3.18 | NC_019729_1_1106885_1108567 or NC_019729_1_151868_150264 | -
rxn00003_c0: pyruvate:pyruvate acetaldehydetransferase (decarboxylating) | H+ + 2 Pyruvate -> CO2 + ALCTT | cytosol | 2.2.1.6, 4.1.3.18 | NC_019729_1_1106885_1108567 or NC_019729_1_151868_150264 | -
rxn02185_c0: 2-Acetolactate pyruvate-lyase (carboxylating) | ALCTT + TPP <-> Pyruvate + 2-Hydroxyethyl-ThPP | cytosol | 2.2.1.6, 4.1.3.18 | NC_019729_1_1106885_1108567 or NC_019729_1_151868_150264 | -
rxn00011_c0: pyruvate:thiamin diphosphate acetaldehydetransferase (decarboxylating) | H+ + Pyruvate + TPP -> CO2 + 2-Hydroxyethyl-ThPP | cytosol | 2.2.1.6, 4.1.3.18 | NC_019729_1_1106885_1108567 or NC_019729_1_151868_150264 | -
rxn03194_c0: (S)-2-Aceto-2-hydroxybutanoate pyruvate-lyase (carboxylating) | 2-Hydroxyethyl-ThPP + 2-Oxobutyrate <-> TPP + 2-Aceto-2-hydroxybutanoate | cytosol | 2.2.1.6, 4.1.3.18 | NC_019729_1_1106885_1108567 or NC_019729_1_151868_150264 | -
rxn03436_c0: (S)-2-Aceto-2-hydroxybutanoate:NADP+ oxidoreductase (isomerizing) | 2-Aceto-2-hydroxybutanoate <-> (R)-3-Hydroxy-3-methyl-2-oxopentanoate | cytosol | 1.1.1.86, 1.1.1.89 | NC_019729_1_2430927_2429941 | -
rxn03435_c0: (R)-2,3-Dihydroxy-3-methylpentanoate:NADP+ oxidoreductase (isomerizing) | NADP + 2,3-Dihydroxy-3-methylvalerate <-> H+ + NADPH + (R)-3-Hydroxy-3-methyl-2-oxopentanoate | cytosol | 1.1.1.86, 1.1.1.89 | NC_019729_1_2430927_2429941 | -
rxn08764_c0: ketol-acid reductoisomerase (2-Acetolactate) | H+ + NADPH + 2-Aceto-2-hydroxybutanoate <-> NADP + 2,3-Dihydroxy-3-methylvalerate | cytosol | 1.1.1.86, 1.1.1.89 | NC_019729_1_2430927_2429941 | -
rxn03437_c0: (R)-2,3-Dihydroxy-3-methylpentanoate hydro-lyase | 2,3-Dihydroxy-3-methylvalerate -> H2O + 3MOP | cytosol | 4.2.1.9 | NC_019729_1_7054538_7056208 | -
rxn02748_c0: (3S)-3-Methyl-2-oxopentanoate carboxy-lyase | H+ + 3MOP -> CO2 + 2-Methylbutanal | cytosol | 4.1.1.72 | - | -
rxn09889_c0: dihydroxy-acid dehydratase (2,3-dihydroxy-3-methylpentanoate) | 2,3-Dihydroxy-3-methylvalerate -> H2O + (R)-2-Oxo-3-methylpentanoate | cytosol | 4.2.1.9 | NC_019729_1_7054538_7056208 | -
rxn08043_c0: pyruvate:2-oxobutanoate acetaldehydetransferase (decarboxylating) | H+ + Pyruvate + 2-Oxobutyrate -> CO2 + 2-Aceto-2-hydroxybutanoate | cytosol | 2.2.1.6, 4.1.3.18 | NC_019729_1_1106885_1108567 or NC_019729_1_151868_150264 | -
rxn15021_c0: pyruvate:pyruvate acetaldehydetransferase (decarboxylating) | H+ + 2 Pyruvate -> CO2 + (2S)-2-hydroxy-2-methyl-3-oxobutanoate | cytosol | 2.2.1.6, 4.1.3.18 | NC_019729_1_1106885_1108567 or NC_019729_1_151868_150264 | -
rxn15511_c0: (S)-2-Acetolactate methylmutase | (2S)-2-hydroxy-2-methyl-3-oxobutanoate <-> 2-Oxo-3-hydroxyisovalerate | cytosol | 1.1.1.86, 1.1.1.89 | NC_019729_1_2430927_2429941 | -
rxn03068_c0: (R)-2,3-Dihydroxy-3-methylbutanoate:NADP+ oxidoreductase (isomerizing) | NADP + 2,3-Dihydroxy-isovalerate <-> H+ + NADPH + 2-Oxo-3-hydroxyisovalerate | cytosol | 1.1.1.86, 1.1.1.89 | NC_019729_1_2430927_2429941 | -
rxn02186_c0: 2,3-Dihydroxy-3-methylbutanoate:NADP+ oxidoreductase (isomerizing) | H+ + ALCTT + NADPH -> NADP + 2,3-Dihydroxy-isovalerate | cytosol | 1.1.1.86, 1.1.1.89 | NC_019729_1_2430927_2429941 | -
rxn00898_c0: 2,3-Dihydroxy-3-methylbutanoate hydro-lyase | 2,3-Dihydroxy-isovalerate -> H2O + 3-Methyl-2-oxobutanoate | cytosol | 4.2.1.9 | NC_019729_1_7054538_7056208 | -
rxn15467_c0: (R)-2,3-Dihydroxy-3-methylbutanoate hydro-lyase | (2R)-2,3-dihydroxy-3-methylbutanoate -> H2O + 3-Methyl-2-oxobutanoate | cytosol | 4.2.1.9 | NC_019729_1_7054538_7056208 | -

Genes: NC_019729_1_1106885_1108567, NC_019729_1_151868_150264, NC_019729_1_6436876_6439458, NC_019729_1_7054538_7056208, NC_019729_1_2430927_2429941